Cardiolipin Biosynthesis CL(18:0/22:6(4Z,7Z,10Z,13Z,16Z,19Z)/14:0/14:0) (SMP0291066)

Organism: Mus musculus
Category: Metabolite Pathway / Metabolic

Description
Cardiolipin (CL) is an important component of the inner mitochondrial membrane where it constitutes about 20% of the total lipid composition. It is essential for the optimal function of numerous enzymes that are involved in mitochondrial energy metabolism (Wikipedia). Cardiolipin biosynthesis occurs mainly in the mitochondria, but there also exists an alternative synthesis route for CDP-diacylglycerol that takes place in the endoplasmic reticulum. This second route may supplement this pathway. All membrane-localized enzymes are coloured dark green in the image. First, dihydroxyacetone phosphate (or glycerone phosphate) from glycolysis is used by the cytosolic enzyme glycerol-3-phosphate dehydrogenase [NAD(+)] to synthesize sn-glycerol 3-phosphate. Second, the mitochondrial outer membrane enzyme glycerol-3-phosphate acyltransferase esterifies an acyl-group to the sn-1 position of sn-glycerol 3-phosphate to form 1-acyl-sn-glycerol 3-phosphate (lysophosphatidic acid or LPA). Third, the enzyme 1-acyl-sn-glycerol-3-phosphate acyltransferase converts LPA into phosphatidic acid (PA or 1,2-diacyl-sn-glycerol 3-phosphate) by esterifying an acyl-group to the sn-2 position of the glycerol backbone. PA is then transferred to the inner mitochondrial membrane to continue cardiolipin synthesis. Fourth, magnesium-dependent phosphatidate cytidylyltransferase catalyzes the conversion of PA into CDP-diacylglycerol. Fifth, CDP-diacylglycerol--glycerol-3-phosphate 3-phosphatidyltransferase synthesizes phosphatidylglycerophosphate (PGP). Sixth, phosphatidylglycerophosphatase and protein-tyrosine phosphatase dephosphorylates PGP to form phosphatidylglycerol (PG). Last, cardiolipin synthase catalyzes the synthesis of cardiolipin by transferring a phosphatidyl group from a second CDP-diacylglycerol to PG. It requires a divalent metal cation cofactor.

Reactions among these elements
1. Dihydroxyacetone phosphate + NADH => Glycerol 3-phosphate + NAD; catalysed by Glycerol-3-phosphate dehydrogenase [NAD(+)], cytoplasmic (Gpd1)
2. LysoPA(18:0/0:0) + Docosahexaenoyl-CoA => PA(18:0/22:6(4Z,7Z,10Z,13Z,16Z,19Z)) + Coenzyme A; catalysed by 1-Acyl-sn-glycerol-3-phosphate acyltransferase epsilon (Agpat5)
3. Cytidine triphosphate + PA(18:0/22:6(4Z,7Z,10Z,13Z,16Z,19Z)) => Pyrophosphate + CDP-DG(18:0/22:6(4Z,7Z,10Z,13Z,16Z,19Z)); catalysed by Phosphatidate cytidylyltransferase 2 (Cds2)
4. CDP-DG(18:0/22:6(4Z,7Z,10Z,13Z,16Z,19Z)) + Glycerol 3-phosphate => PGP(18:0/22:6(4Z,7Z,10Z,13Z,16Z,19Z)) + Cytidine monophosphate; catalysed by CDP-diacylglycerol--glycerol-3-phosphate 3-phosphatidyltransferase, mitochondrial (Pgs1)

Proteins
Glycerol-3-phosphate dehydrogenase [NAD(+)], cytoplasmic (Gpd1, P13707); Glycerol-3-phosphate dehydrogenase [NAD(+)], cytoplasmic (Gpd1, Q5DTS5); 1-Acyl-sn-glycerol-3-phosphate acyltransferase epsilon (Agpat5, Q9D1E8); 1-acyl-sn-glycerol-3-phosphate acyltransferase epsilon (Agpat5, Q8CGN6); Phosphatidate cytidylyltransferase 2 (Cds2, Q99L43); Phosphatidate cytidylyltransferase 2 (Cds2, Q6NSU1); CDP-diacylglycerol--glycerol-3-phosphate 3-phosphatidyltransferase, mitochondrial (Pgs1, Q8BHF7); CDP-diacylglycerol--glycerol-3-phosphate 3-phosphatidyltransferase, mitochondrial (Pgs1, Q8R4R7); Phosphatidylglycerophosphatase and protein-tyrosine phosphatase 1 (Ptpmt1, Q66GT5); Phosphatidylglycerophosphatase and protein-tyrosine phosphatase 1 (Ptpmt1, Q9D622); Glycerol-3-phosphate acyltransferase; Cardiolipin synthase

Genes in the diagram
Gpam, Crls1

Metabolites
CDP-DG(14:0/14:0); CDP-DG(18:0/22:6(4Z,7Z,10Z,13Z,16Z,19Z)); Coenzyme A; Cytidine monophosphate; Cytidine triphosphate; Dihydroxyacetone phosphate; Docosahexaenoyl-CoA; Glycerol 3-phosphate; Heptadecanoyl-CoA; Hydrogen Ion; LysoPA(18:0/0:0); NAD; NADH; PA(18:0/22:6(4Z,7Z,10Z,13Z,16Z,19Z)); PG(16:0/16:0); PGP(18:0/22:6(4Z,7Z,10Z,13Z,16Z,19Z)); Phosphate; Pyrophosphate; Water

References
PMID 3027100, PMID 3755721, PMID 3015943, PMID 1721057, PMID 16682971, PMID 16141072